One subsystem of Magnetospirillum_magneticum_AMB (FreilichLab/Supplementary_methanogenesis), a genome-scale metabolic model of Paramagnetospirillum magneticum: 11 reactions and 14 genes.
The model file names no subsystems; reactions are grouped by the subsystem or pathway that their identifiers have in BiGG, VMH, KEGG or MetaCyc, so a group may be only a fragment of its pathway.

- L-Malate + NAD <-> NADH + H+ + Oxaloacetate in the cytosol_0. (S)-malate:NAD+ oxidoreductase (EC 1.1.1.299, 1.1.1.37), encoded by fig_6666666_883286_peg_4179.
- Oxaloacetate + H2O + Acetyl-CoA -> H+ + CoA + Citrate in the cytosol_0. acetyl CoA oxaloacetate C acetyltransferase thioester hydrolysing (EC 2.3.3.1, 2.3.3.16, 2.3.3.3), encoded by fig_6666666_883286_peg_3679 or fig_6666666_883286_peg_3724 or fig_6666666_883286_peg_2958.
- Citrate <-> cis-Aconitate + H2O in the cytosol_0. citrate hydro lyase cis aconitate forming (EC 4.2.1.3, 4.2.1.4), encoded by fig_6666666_883286_peg_3866 or fig_6666666_883286_peg_4638.
- Isocitrate <-> cis-Aconitate + H2O in the cytosol_0. isocitrate hydro lyase cis aconitate forming (EC 4.2.1.3), encoded by fig_6666666_883286_peg_3866 or fig_6666666_883286_peg_4638.
- Isocitrate + NADP <-> Oxalosuccinate + NADPH + H+ in the cytosol_0. Isocitrate:NADP+ oxidoreductase (decarboxylating) (EC 1.1.1.42), encoded by fig_6666666_883286_peg_652 or fig_6666666_883286_peg_653.
- Oxalosuccinate + H+ -> CO2 + 2-Oxoglutarate in the cytosol_0. oxalosuccinate carboxy lyase 2 oxoglutarate forming (EC 1.1.1.42, 4.1.1.-), encoded by fig_6666666_883286_peg_652 or fig_6666666_883286_peg_653.
- H+ + 2-Oxoglutarate + TPP -> CO2 + 3-Carboxy-1-hydroxypropyl-ThPP in the cytosol_0. 2-Oxoglutarate:Thiamin diphosphate 2-oxidoreductase(decarboxylating (EC 1.2.4.2), encoded by fig_6666666_883286_peg_4182.
- Lipoamide + 3-Carboxy-1-hydroxypropyl-ThPP <-> S-Succinyldihydrolipoamide + TPP in the cytosol_0. 3-Carboxy-1-hydroxypropyl-ThPP:lipoamde (EC 1.2.4.2), encoded by fig_6666666_883286_peg_4182.
- Dihydrolipoamide + Succinyl-CoA <-> S-Succinyldihydrolipoamide + CoA in the cytosol_0. succinyl-CoA:enzyme N6-(dihydrolipoyl)lysine S-succinyltransferase (EC 2.3.1.61), encoded by fig_6666666_883286_peg_4183.
- L-Malate <-> H2O + Fumarate in the cytosol_0. S malate hydro lyase fumarate forming (EC 4.2.1.2), encoded by fig_6666666_883286_peg_3865 or fig_6666666_883286_peg_1403.
- ATP + CoA + Succinate <-> ADP + Succinyl-CoA + Phosphate in the cytosol_0. Succinate:CoA ligase (ADP-forming) (EC 6.2.1.5), encoded by fig_6666666_883286_peg_4181 and fig_6666666_883286_peg_4180.

Genes: fig_6666666_883286_peg_4182, fig_6666666_883286_peg_4179, fig_6666666_883286_peg_3679, fig_6666666_883286_peg_3724, fig_6666666_883286_peg_2958, fig_6666666_883286_peg_3866, fig_6666666_883286_peg_4638, fig_6666666_883286_peg_652, fig_6666666_883286_peg_653, fig_6666666_883286_peg_3865, fig_6666666_883286_peg_1403, fig_6666666_883286_peg_4183, fig_6666666_883286_peg_4181, fig_6666666_883286_peg_4180

Subsystem: Citrate cycle (TCA cycle)